One subsystem of KBase model GCF_000015405.1, a genome-scale metabolic model of Mycobacterium sp. KMS: 11 reactions and 13 genes.
The model file names no subsystems; reactions are grouped by the subsystem or pathway that their identifiers have in BiGG, VMH, KEGG or MetaCyc, so a group may be only a fragment of its pathway.

- CoA + apo-ACP <-> Adenosine 3-5-bisphosphate + ACP in the cytosol. CoA:apo-[acyl-carrier-protein] pantetheinephosphotransferase (EC 2.7.8.-, 2.7.8.7), encoded by MKMS_RS18565.
- ATP + PAN <-> ADP + H+ + 4-phosphopantothenate in the cytosol. ATP:pantothenate 4'-phosphotransferase (EC 2.7.1.33), encoded by MKMS_RS24210 or (MKMS_RS08860 and MKMS_RS20980).
- CTP + L-Cysteine + 4-phosphopantothenate -> PPi + CMP + 2 H+ + (R)-4'-Phosphopantothenoyl-L-cysteine in the cytosol. (R)-4'-Phosphopantothenate:L-cysteine ligase (EC 6.3.2.5), encoded by MKMS_RS12035.
- H+ + (R)-4'-Phosphopantothenoyl-L-cysteine -> CO2 + Phosphopantetheine in the cytosol. N-[(R)-4'-Phosphopantothenoyl]-L-cysteine carboxy-lyase (EC 4.1.1.36), encoded by MKMS_RS12035.
- ATP + Phosphopantetheine <-> PPi + Dephospho-CoA in the cytosol. ATP:pantetheine-4'-phosphate adenylyltransferase (EC 2.7.7.3), encoded by MKMS_RS09885.
- ATP + Dephospho-CoA -> ADP + CoA + H+ in the cytosol. ATP:dephospho-CoA 3'-phosphotransferase (EC 2.7.1.24), encoded by MKMS_RS15195.
- ATP + L-Cysteine + 4-phosphopantothenate -> PPi + AMP + 2 H+ + (R)-4'-Phosphopantothenoyl-L-cysteine in the cytosol. (R)-4'-Phosphopantothenate:L-cysteine ligase (EC 6.3.2.5, 6.3.2.51), encoded by MKMS_RS12035.
- NADP + Pantoate <-> NADPH + H+ + 2-Dehydropantoate in the cytosol. (R)-Pantoate:NADP+ 2-oxidoreductase (EC 1.1.1.169), encoded by MKMS_RS09685 or (MKMS_RS11715 and MKMS_RS08620 and MKMS_RS08545).
- H2O + 3-Methyl-2-oxobutanoate + 5-10-Methylenetetrahydrofolate <-> Tetrahydrofolate + 2-Dehydropantoate in the cytosol. 5,10-Methylenetetrahydrofolate:3-methyl-2-oxobutanoate hydroxymethyltransferase (EC 2.1.2.11), encoded by MKMS_RS16930.
- NADPH + H+ + ALCTT <-> NADP + 2,3-Dihydroxy-isovalerate in the cytosol. 2,3-Dihydroxy-3-methylbutanoate:NADP+ oxidoreductase (isomerizing) (EC 1.1.1.86), encoded by MKMS_RS09685.
- 2,3-Dihydroxy-isovalerate -> H2O + 3-Methyl-2-oxobutanoate in the cytosol. 2,3-Dihydroxy-3-methylbutanoate hydro-lyase (EC 4.2.1.9), encoded by MKMS_RS00780.

Genes: MKMS_RS12035, MKMS_RS00780, MKMS_RS15195, MKMS_RS09885, MKMS_RS18565, MKMS_RS24210, MKMS_RS08860, MKMS_RS20980, MKMS_RS09685, MKMS_RS11715, MKMS_RS08620, MKMS_RS08545, MKMS_RS16930

Subsystem: Pantothenate and CoA biosynthesis